AGORA2 Salmonella enterica subsp enterica serovar Enteritidis str 622731 39: Tryptophan metabolism
Organism: Salmonella enterica subsp enterica serovar Enteritidis str 622731 39
9 reactions and 12 genes.

1. Acetyl Coenzyme A C-Acetyltransferase (ACACT1r), EC 2.3.1.9
   2 Acetyl-CoA <-> Acetoacetyl-CoA + CoA  (cytosol)
   Genes: (SEEE3139_RS38300 or SEEE3139_RS29245) or (SEEE3139_RS38300 or SEEE3139_RS29245 or SEEE3139_RS44760)
   Rhea 21039; KEGG R00238; MetaNetX MNXR95194

2. anthranilate synthase (ANS), EC 4.1.3.27
   chorismate + L-glutamine -> anthranilate + L-glutamate + H+ + Pyruvate  (cytosol)
   Genes: 887064.3.2568_2_5.peg or 887064.3.2569_1.peg
   MetaNetX MNXR32743

3. anthranilate phosphoribosyltransferase (ANPRT), EC 2.4.2.18
   anthranilate + 5-Phospho-alpha-D-ribose 1-diphosphate -> Diphosphate + N-(5-Phospho-D-ribosyl)anthranilate  (cytosol)
   Genes: 887064.3.2568_2_5.peg
   MetaNetX MNXR68365

4. phosphoribosylanthranilate isomerase (PRAI), EC 5.3.1.24
   N-(5-Phospho-D-ribosyl)anthranilate <-> 1-(2-Carboxyphenylamino)-1-deoxy-D-ribulose 5-phosphate  (cytosol)
   Genes: 887064.3.2567_9_6.peg
   MetaNetX MNXR4422

5. indole-3-glycerol-phosphate synthase (IGPS), EC 4.1.1.48
   1-(2-Carboxyphenylamino)-1-deoxy-D-ribulose 5-phosphate + H+ -> C-(3-Indolyl)-glycerol 3-phosphate + CO2 + H2O  (cytosol)
   Genes: 887064.3.2567_9_6.peg
   MetaNetX MNXR3091

6. tryptophan synthase (indoleglycerol phosphate) (TRPS1), EC 4.2.1.20
   C-(3-Indolyl)-glycerol 3-phosphate + L-serine -> Glyceraldehyde 3-phosphate + H2O + L-tryptophan  (cytosol)
   Genes: 887064.3.2565_10.peg or 887064.3.2566_11.peg
   MetaNetX MNXR7565

7. (1S,2R)-1-C-(indol-3-yl)glycerol 3-phosphate (TRPS3r), EC 4.2.1.20
   C-(3-Indolyl)-glycerol 3-phosphate <-> Glyceraldehyde 3-phosphate + Indole  (cytosol)
   Genes: SEEE3139_RS36150 and SEEE3139_RS36145
   MetaNetX MNXR9546

8. tryptophan synthase (indole) (TRPS2), EC 4.2.1.122, 4.2.1.20
   Indole + L-serine -> H2O + L-tryptophan  (cytosol)
   Genes: SEEE3139_RS36145 and SEEE3139_RS36150

9. anthranilate synthase 2 (ANS2), EC 4.1.3.27
   chorismate + Ammonium -> anthranilate + H2O + H+ + Pyruvate  (cytosol)
   Genes: SEEE3139_RS36165 and SEEE3139_RS36160
   MetaNetX MNXR81688

Genes: SEEE3139_RS38300, SEEE3139_RS29245, SEEE3139_RS44760, 887064.3.2568_2_5.peg, 887064.3.2569_1.peg, SEEE3139_RS36165, SEEE3139_RS36160, 887064.3.2567_9_6.peg, 887064.3.2565_10.peg, 887064.3.2566_11.peg, SEEE3139_RS36145, SEEE3139_RS36150